1590.4735 (emmamglass/ProbioticsAndWomensHealth): D-Glutamine and D-glutamate metabolism
Organism: Lactiplantibacillus plantarum
3 reactions and 3 genes.
The model file names no subsystems; reactions are grouped by the subsystem or pathway that their identifiers have in BiGG, VMH, KEGG or MetaCyc, so a group may be only a fragment of its pathway.
Gene identifiers with a prefix, such as lpt:zj316_2252, appear to be sequence matches in KEGG and can belong to other species.

- L-Glutamate <=> D-Glutamate in the cytosol. Glutamate Racemase (EC 5.1.1.3), encoded by lpt:zj316_2252.
- UDP-N-acetylmuramoyl-L-alanine + ATP + D-Glutamate => UDP-N-acetylmuramoyl-L-alanyl-D-glutamate + ADP + Phosphate + H+ in the cytosol. UDP-N-acetylmuramoyl-L-alanine:D-glutamate ligase(ADP-forming) (EC 6.3.2.9), encoded by lpl:lp_2197.
- ATP + L-Alanine + UDP-MurNAc => UDP-N-acetylmuramoyl-L-alanine + ADP + Phosphate + H+ in the cytosol. UDP-N-acetylmuramate:L-alanine ligase (ADP-forming) (EC 6.3.2.8), encoded by lpj:JDM1_1222.